Cardiolipin Biosynthesis CL(20:2(11Z,14Z)/14:0/22:5(7Z,10Z,13Z,16Z,19Z)/20:5(5Z,8Z,11Z,14Z,17Z)) (PW304277)

Organism: Mus musculus
Category: Metabolic
Propagated by homology from PW222285

Summary:
Cardiolipin (CL) is an important component of the inner mitochondrial membrane where it constitutes about 20% of the total lipid composition. It is essential for the optimal function of numerous enzymes that are involved in mitochondrial energy metabolism (Wikipedia). Cardiolipin biosynthesis occurs mainly in the mitochondria, but there also exists an alternative synthesis route for CDP-diacylglycerol that takes place in the endoplasmic reticulum. This second route may supplement this pathway. All membrane-localized enzymes are coloured dark green in the image. First, dihydroxyacetone phosphate (or glycerone phosphate) from glycolysis is used by the cytosolic enzyme glycerol-3-phosphate dehydrogenase [NAD(+)] to synthesize sn-glycerol 3-phosphate. Second, the mitochondrial outer membrane enzyme glycerol-3-phosphate acyltransferase esterifies an acyl-group to the sn-1 position of sn-glycerol 3-phosphate to form 1-acyl-sn-glycerol 3-phosphate (lysophosphatidic acid or LPA). Third, the enzyme 1-acyl-sn-glycerol-3-phosphate acyltransferase converts LPA into phosphatidic acid (PA or 1,2-diacyl-sn-glycerol 3-phosphate) by esterifying an acyl-group to the sn-2 position of the glycerol backbone. PA is then transferred to the inner mitochondrial membrane to continue cardiolipin synthesis. Fourth, magnesium-dependent phosphatidate cytidylyltransferase catalyzes the conversion of PA into CDP-diacylglycerol. Fifth, CDP-diacylglycerol--glycerol-3-phosphate 3-phosphatidyltransferase synthesizes phosphatidylglycerophosphate (PGP). Sixth, phosphatidylglycerophosphatase and protein-tyrosine phosphatase dephosphorylates PGP to form phosphatidylglycerol (PG). Last, cardiolipin synthase catalyzes the synthesis of cardiolipin by transferring a phosphatidyl group from a second CDP-diacylglycerol to PG. It requires a divalent metal cation cofactor.

Reactions among these elements:
1. Dihydroxyacetone phosphate + NADH => Glycerol 3-phosphate + NAD; enzyme: Glycerol-3-phosphate dehydrogenase [NAD(+)], cytoplasmic (Gpd1)
2. Eicosadienoyl-CoA + Glycerol 3-phosphate => Coenzyme A + LysoPA(20:2(11Z,14Z)/0:0); enzyme: Glycerol-3-phosphate acyltransferase (Gpam)

Proteins:
Glycerol-3-phosphate dehydrogenase [NAD(+)], cytoplasmic (Gpd1, P13707); Glycerol-3-phosphate dehydrogenase [NAD(+)], cytoplasmic (Gpd1, Q5DTS5); 1-Acyl-sn-glycerol-3-phosphate acyltransferase epsilon (Agpat5, Q9D1E8); 1-acyl-sn-glycerol-3-phosphate acyltransferase epsilon (Agpat5, Q8CGN6); Phosphatidate cytidylyltransferase 2 (Cds2, Q99L43); Phosphatidate cytidylyltransferase 2 (Cds2, Q6NSU1); CDP-diacylglycerol--glycerol-3-phosphate 3-phosphatidyltransferase, mitochondrial (Pgs1, Q8BHF7); CDP-diacylglycerol--glycerol-3-phosphate 3-phosphatidyltransferase, mitochondrial (Pgs1, Q8R4R7); Phosphatidylglycerophosphatase and protein-tyrosine phosphatase 1 (Ptpmt1, Q66GT5); Phosphatidylglycerophosphatase and protein-tyrosine phosphatase 1 (Ptpmt1, Q9D622); Glycerol-3-phosphate acyltransferase; Cardiolipin synthase

Genes in the diagram:
Gpam, Crls1

Metabolites:
Coenzyme A; Cytidine monophosphate; Cytidine triphosphate; Dihydroxyacetone phosphate; Eicosadienoyl-CoA; Glycerol 3-phosphate; Hydrogen Ion; LysoPA(20:2(11Z,14Z)/0:0); NAD; NADH; PA(20:2(11Z,14Z)/14:0); PG(16:0/16:0); Phosphate; Pyrophosphate; Tetradecanoyl-CoA ; Water